One subsystem of SRR9220051.asm1 (Gibbons-Lab/2021_microbiome_course_data), a genome-scale metabolic model of an organism or community that the file does not name: 5 reactions and 5 genes.
The model file names no subsystems; reactions are grouped by the subsystem or pathway that their identifiers have in BiGG, VMH, KEGG or MetaCyc, so a group may be only a fragment of its pathway.

- Folate + H+ + Nicotinamide adenine dinucleotide - reduced => 7,8-Dihydrofolate + Nicotinamide adenine dinucleotide in the cytosol. Dihydrofolate:NAD+ oxidoreductase (EC 1.5.1.3), encoded by k141_272_47 or k141_274_63.
- Dihydroneopterin => 2 Amino 4 hydroxy 6 hydroxymethyl 7 8 dihydropteridine + Glycolaldehyde in the cytosol. Dihydroneopterin aldolase, encoded by k141_33_9 or k141_65_21.
- 2 Amino 4 hydroxy 6 hydroxymethyl 7 8 dihydropteridine + 4-Aminobenzoate => Dihydropteroate + H2O in the cytosol. Dihydropteroate synthase, encoded by k141_77_46.
- Folate + 2 H+ + 2 Nicotinamide adenine dinucleotide - reduced => 2 Nicotinamide adenine dinucleotide + 5,6,7,8-Tetrahydrofolate in the cytosol. 5,6,7,8-Tetrahydrofolate:NAD+ oxidoreductase (EC 1.5.1.3), encoded by k141_272_47 or k141_274_63.
- Folate + 2 H+ + 2 Nicotinamide adenine dinucleotide phosphate - reduced => 2 Nicotinamide adenine dinucleotide phosphate + 5,6,7,8-Tetrahydrofolate in the cytosol. 5,6,7,8-Tetrahydrofolate:NADP+ oxidoreductase (EC 1.5.1.3), encoded by k141_272_47 or k141_274_63.

Subsystem: Folate biosynthesis